NL_bin_36_pep (JianfengLiu1/Biohydrogen_GEMs_iMeta): Transport, extracellular
Organism: an organism or community that the file does not name
20 reactions and 11 genes.
The model file names no subsystems; reactions are grouped by the subsystem or pathway that their identifiers have in BiGG, VMH, KEGG or MetaCyc, so a group may be only a fragment of its pathway.

- Acetaldehyde [extracellular space] <=> Acetaldehyde [cytosol]. Acetaldehyde reversible transport, spontaneous (no gene). MetaNetX MNXR95212.
- L-Alanine [extracellular space] + Sodium [extracellular space] => L-Alanine [cytosol] + Sodium [cytosol]. Alanine-Sodium symporter, encoded by NL_bin_36_GM001043. Rhea 29283, 29284; MetaNetX MNXR95692.
- L-Arginine [extracellular space] + H+ [extracellular space] => L-Arginine [cytosol] + H+ [cytosol]. L arganine reversible transport via proton symport, encoded by NL_bin_36_GM000188. MetaNetX MNXR95953.
- Biotin [extracellular space] + H+ [extracellular space] => Biotin [cytosol] + H+ [cytosol]. Biotin uptake, encoded by NL_bin_36_GM001205. MetaNetX MNXR96334.
- Benzoate [extracellular space] <=> Benzoate [cytosol]. Benzoate transport (diffusion), spontaneous (no gene). Rhea 32811, 32812; MetaNetX MNXR96370.
- CO2 [extracellular space] <=> CO2 [cytosol]. CO2 transporter via diffusion, spontaneous (no gene). MetaNetX MNXR96810.
- Fe2+ [extracellular space] => Fe2+ [cytosol]. Iron  II  transport, encoded by NL_bin_36_GM000330 or NL_bin_36_GM000669 or NL_bin_36_GM000792. Rhea 28486, 28487; MetaNetX MNXR99505.
- Guanine [extracellular space] <=> Guanine [cytosol]. Guanine transport, encoded by NL_bin_36_GM000769. MetaNetX MNXR100465.
- H2O [extracellular space] <=> H2O [cytosol]. H2O transport via diffusion, spontaneous (no gene). Rhea 29667, 29668; MetaNetX MNXR98641.
- H+ [extracellular space] + L-Lysine [extracellular space] => H+ [cytosol] + L-Lysine [cytosol]. L lysine reversible transport via proton symport, encoded by NL_bin_36_GM000188. Rhea 28911, 28912; MetaNetX MNXR101266.
- L-Lysine [extracellular space] <=> L-Lysine [cytosol]. LYStiDF, encoded by NL_bin_36_GM000188. MetaNetX MNXR101269.
- Nicotinate [extracellular space] <=> Nicotinate [cytosol]. Nicotinic acid transport, encoded by NL_bin_36_GM000960. MetaNetX MNXR101808.
- H+ [extracellular space] + Sodium [cytosol] => H+ [cytosol] + Sodium [extracellular space]. Sodium proton antiporter  HNA is 11, encoded by NL_bin_36_GM001312. Rhea 29419, 29420; MetaNetX MNXR101803.
- H+ [extracellular space] + Phosphate [extracellular space] => H+ [cytosol] + Phosphate [cytosol]. Phosphate reversible transport via symport, encoded by NL_bin_36_GM000478. Rhea 29939, 29940; MetaNetX MNXR102872.
- Ornithine [cytosol] + Putrescine [extracellular space] <=> Ornithine [extracellular space] + Putrescine [cytosol]. Putrescine/ornithine antiporter, encoded by NL_bin_36_GM000280. Rhea 28827, 28828; MetaNetX MNXR103336.
- Thymine [extracellular space] <=> Thymine [cytosol]. Thymine reversible transport via facilated diffusion, encoded by NL_bin_36_GM000769. MetaNetX MNXR104853.
- H+ [extracellular space] + Trehalose [extracellular space] => H+ [cytosol] + Trehalose [cytosol]. Trehalose transport in via proton symporter, no gene assigned. MetaNetX MNXR104932.
- Uracil [extracellular space] <=> Uracil [cytosol]. Uracil transport via facilated diffusion, encoded by NL_bin_36_GM000769. Rhea 27318, 27319; MetaNetX MNXR105147.
Boundary reactions, cytosol, both ways: Glycerol.
Boundary reactions, extracellular space, both ways: Nicotinamide.